A KEGG organism pathway
Organism: Tessaracoccus palaemonis (Prokaryotes > Bacteria > Actinomycetota > Tessaracoccus)
The steps and any description are KEGG's general ones. This genome's genes are matched to them by orthology.
Only part of this genome's gene assignments is listed here. (part 2 of 2)

Further reactions:
- Oxaloacetate <=> Phosphoenolpyruvate. ITP + Oxaloacetate <=> IDP + Phosphoenolpyruvate + CO2 (R00726, EC 4.1.1.32). Catalysed by phosphoenolpyruvate carboxykinase (GTP): KDB89_07235, KDB89_12135.
- Dopamine <=> 3,4-Dihydroxyphenylacetaldehyde. Dopamine + H2O + Oxygen <=> 3,4-Dihydroxyphenylacetaldehyde + Ammonia + Hydrogen peroxide (R04300, EC 1.4.3.4). Catalysed by monoamine oxidase: KDB89_11905.
- L-Tyrosine <=> 3-(4-Hydroxyphenyl)pyruvate. L-Tyrosine + 2-Oxoglutarate <=> 3-(4-Hydroxyphenyl)pyruvate + L-Glutamate (R00734, EC 2.6.1.57, 2.6.1.9). Catalysed by histidinol-phosphate aminotransferase: KDB89_06630; aromatic-amino-acid transaminase: KDB89_05960.
- Isopentenyl diphosphate + Geranyl diphosphate <=> 2-cis,6-trans-Farnesyl diphosphate. Geranyl diphosphate + Isopentenyl diphosphate <=> 2-cis,6-trans-Farnesyl diphosphate + Diphosphate (R08528, EC 2.5.1.68). Catalysed by short-chain Z-isoprenyl diphosphate synthase: KDB89_03240.
- Dimethylallyl diphosphate <=> tRNA containing 6-isopentenyladenosine. Dimethylallyl diphosphate + tRNA adenine <=> Diphosphate + tRNA containing 6-isopentenyladenosine (R01122, EC 2.5.1.75). Catalysed by tRNA dimethylallyltransferase: miaA (KDB89_05715).
- Dimethylallyl diphosphate <=> 1-Hydroxy-2-methyl-2-butenyl 4-diphosphate. Dimethylallyl diphosphate + 2 Oxidized ferredoxin + H2O <=> 1-Hydroxy-2-methyl-2-butenyl 4-diphosphate + 2 Reduced ferredoxin + 2 H+ (R08210, EC 1.17.7.4). Catalysed by 4-hydroxy-3-methylbut-2-en-1-yl diphosphate reductase: KDB89_03265.
- Menaquinone <=> Menaquinol. Menaquinone + H+ + NADH <=> Menaquinol + NAD+ (R02964, EC 1.6.5.2). Catalysed by NAD(P)H dehydrogenase (quinone): KDB89_01775, KDB89_08030.
- Phylloquinol <=> Phylloquinone. Phylloquinone + NADH + H+ <=> Phylloquinol + NAD+ (R03816, EC 1.6.5.2). Catalysed by NAD(P)H dehydrogenase (quinone): KDB89_01775, KDB89_08030.
- 2-Oxoglutarate <=> Succinyl-CoA. 2 Reduced ferredoxin + Succinyl-CoA + CO2 + 2 H+ <=> 2 Oxidized ferredoxin + 2-Oxoglutarate + CoA (R01197, EC 1.2.7.11, 1.2.7.3). Catalysed by 2-oxoglutarate/2-oxoacid ferredoxin oxidoreductase subunit alpha: KDB89_10625; 2-oxoglutarate/2-oxoacid ferredoxin oxidoreductase subunit beta: KDB89_10630.
- 2-Oxoglutarate <=> Succinyl-CoA. 2-Oxoglutarate + CoA + NAD+ <=> Succinyl-CoA + CO2 + NADH + H+ (R08549, EC 1.2.1.105). Catalysed by dihydrolipoyl dehydrogenase: lpdA; multifunctional 2-oxoglutarate metabolism enzyme: KDB89_06270.
- L-Glutamate <=> 2-Oxoglutarate. 2 L-Glutamate + NADP+ <=> L-Glutamine + 2-Oxoglutarate + NADPH + H+ (R00114, EC 1.4.1.13). Catalysed by glutamate synthase (NADPH) large chain: gltB (KDB89_06565); glutamate synthase (NADPH) small chain: KDB89_06570.
- L-Glutamate <=> L-Glutamyl 5-phosphate. ATP + L-Glutamate <=> ADP + L-Glutamyl 5-phosphate (R00239, EC 2.7.2.11). Catalysed by glutamate 5-kinase: proB (KDB89_08835).
- L-Glutamate <=> N-Acetyl-L-glutamate. Acetyl-CoA + L-Glutamate <=> CoA + N-Acetyl-L-glutamate (R00259, EC 2.3.1.1). Catalysed by glutamate N-acetyltransferase / amino-acid N-acetyltransferase: argJ (KDB89_05320).
- N-Acetyl-L-glutamate <=> N-Acetyl-L-glutamate 5-phosphate. ATP + N-Acetyl-L-glutamate <=> ADP + N-Acetyl-L-glutamate 5-phosphate (R02649, EC 2.7.2.8). Catalysed by acetylglutamate kinase: argB (KDB89_05325).
- Uroporphyrinogen I <=> Coproporphyrinogen I. Uroporphyrinogen I <=> Coproporphyrinogen I + 4 CO2 (R04972, EC 4.1.1.37). Catalysed by uroporphyrinogen decarboxylase: hemE.
- Heme <=> Heme O. Heme + H2O + trans,trans-Farnesyl diphosphate <=> Heme O + Diphosphate (R07411, EC 2.5.1.141). Catalysed by heme o synthase: KDB89_09300.
- Heme O <=> Heme A. Heme O + H2O + 2 Acceptor <=> Heme A + 2 Reduced acceptor (R07412, EC 1.17.99.9). Catalysed by heme a synthase: KDB89_09245.
- Heme <=> Biliverdin. Heme + 6 Reduced ferredoxin + 3 Oxygen + 6 H+ <=> Biliverdin + Fe2+ + CO + 6 Oxidized ferredoxin + 3 H2O (R11579, EC 1.14.15.20). Catalysed by heme oxygenase (biliverdin-producing, ferredoxin): KDB89_10935.
- 3-Phospho-D-glycerate <=> 3-Phospho-D-glyceroyl phosphate. ATP + 3-Phospho-D-glycerate <=> ADP + 3-Phospho-D-glyceroyl phosphate (R01512, EC 2.7.2.3). Catalysed by phosphoglycerate kinase: KDB89_09335.
- 3-Phospho-D-glycerate <=> 3-Phosphonooxypyruvate. 3-Phospho-D-glycerate + NAD+ <=> 3-Phosphonooxypyruvate + NADH + H+ (R01513, EC 1.1.1.95). Catalysed by D-3-phosphoglycerate dehydrogenase / 2-oxoglutarate reductase: serA (KDB89_06195).
- L-Serine <=> Pyruvate. L-Serine <=> Pyruvate + Ammonia (R00220, EC 4.3.1.17, 4.3.1.19). Catalysed by L-serine dehydratase: KDB89_00805; threonine dehydratase: ilvA (KDB89_03280).
- L-Serine <=> O-Phospho-L-serine. O-Phospho-L-serine + H2O <=> L-Serine + Orthophosphate (R00582, EC 3.1.3.3). Catalysed by phosphoserine phosphatase: serB (KDB89_12350).
- O-Phospho-L-serine <=> 3-Phosphonooxypyruvate. O-Phospho-L-serine + 2-Oxoglutarate <=> 3-Phosphonooxypyruvate + L-Glutamate (R04173, EC 2.6.1.52). Catalysed by phosphoserine aminotransferase: serC (KDB89_02555).
- L-Cystathionine <=> L-Homocysteine. L-Cystathionine + H2O <=> L-Homocysteine + Ammonia + Pyruvate (R01286, EC 4.4.1.13). Catalysed by cysteine-S-conjugate beta-lyase: KDB89_01615.
- L-Homocysteine <=> L-Methionine. 5-Methyltetrahydrofolate + L-Homocysteine <=> Tetrahydrofolate + L-Methionine (R00946, EC 2.1.1.13). Catalysed by 5-methyltetrahydrofolate--homocysteine methyltransferase: metH (KDB89_06965).
- 2-(2'-Methylthio)ethylmalic acid <=> 3-(2'-Methylthio)ethylmalic acid (R08620, EC 4.2.1.170). Catalysed by 3-isopropylmalate/(R)-2-methylmalate dehydratase large subunit: leuC.
- 2-Oxo-5-methylthiopentanoic acid <=> Homomethionine. 2-Oxo-5-methylthiopentanoic acid + L-Amino acid <=> Homomethionine + 2-Oxo acid (R08622, EC 2.6.1.-). Catalysed by branched-chain amino acid aminotransferase: KDB89_13065.
- D-Glycerate <=> 2-Phospho-D-glycerate. D-Glycerate + ATP <=> 2-Phospho-D-glycerate + ADP (R08572, EC 2.7.1.165). Catalysed by glycerate 2-kinase: KDB89_04425.
- 2-Phospho-D-glycerate <=> Phosphoenolpyruvate. 2-Phospho-D-glycerate <=> Phosphoenolpyruvate + H2O (R00658, EC 4.2.1.11). Catalysed by enolase 1/2/3: eno (KDB89_03000).
- 2-Phospho-D-glycerate <=> 3-Phospho-D-glycerate (R01518, EC 5.4.2.11). Catalysed by 2,3-bisphosphoglycerate-dependent phosphoglycerate mutase: KDB89_02290; 2,3-bisphosphoglycerate-dependent phosphoglycerate mutase: KDB89_05785.
- Ammonia <=> L-Glutamine. L-Glutamine + H2O <=> L-Glutamate + Ammonia (R00256, EC 3.5.1.2, 6.3.5.5). Catalysed by carbamoyl-phosphate synthase large subunit: carB; carbamoyl-phosphate synthase small subunit: carA; phosphoribosylformylglycinamidine synthase subunit PurQ / glutaminase: purQ (KDB89_11215).
- L-Proline <=> (S)-1-Pyrroline-5-carboxylate. L-Proline + NAD+ <=> (S)-1-Pyrroline-5-carboxylate + NADH + H+ (R01248, EC 1.5.1.2). Catalysed by pyrroline-5-carboxylate reductase: proC (KDB89_11650).
- L-Proline <=> (S)-1-Pyrroline-5-carboxylate. L-Proline + NADP+ <=> (S)-1-Pyrroline-5-carboxylate + NADPH + H+ (R01251, EC 1.5.1.2). Catalysed by pyrroline-5-carboxylate reductase: proC.
- L-Proline <=> (S)-1-Pyrroline-5-carboxylate. L-Proline + Quinone <=> (S)-1-Pyrroline-5-carboxylate + Hydroquinone (R01253, EC 1.5.5.2). Catalysed by RHH-type transcriptional regulator, proline utilization regulon repressor / proline dehydrogenase / delta 1-pyrroline-5-carboxylate dehydrogenase: KDB89_08880.
- ATP + Glycerol <=> ADP + sn-Glycerol 3-phosphate (R00847, EC 2.7.1.30). Catalysed by glycerol kinase: glpK (KDB89_00435), KDB89_12890.
- Links sn-Glycerol 3-phosphate and Glycerol. sn-Glycerol 3-phosphate + H2O <=> Glycerol + Orthophosphate (R00841, EC 3.1.3.21). Catalysed by glycerol-1-phosphatase: KDB89_05385.
- Phosphatidate <=> CDP-diacylglycerol. CTP + Phosphatidate <=> Diphosphate + CDP-diacylglycerol (R01799, EC 2.7.7.41). Catalysed by phosphatidate cytidylyltransferase: KDB89_09055.
- Phosphatidate <=> 1-Acyl-sn-glycerol 3-phosphate. Phosphatidate + CoA <=> 1-Acyl-sn-glycerol 3-phosphate + Acyl-CoA (R02241, EC 2.3.1.51). Catalysed by 1-acyl-sn-glycerol-3-phosphate acyltransferase: KDB89_00655, KDB89_09690.
- 1,2-Diacyl-sn-glycerol <=> Phosphatidate. ATP + 1,2-Diacyl-sn-glycerol <=> ADP + Phosphatidate (R02240, EC 2.7.1.107). Catalysed by diacylglycerol kinase (ATP): KDB89_05490.
- ADP <=> ATP. ATP + NDP <=> ADP + Nucleoside triphosphate (R00331, EC 2.7.4.6). Catalysed by nucleoside-diphosphate kinase: ndk (KDB89_04945).
- L-Glutamate 5-semialdehyde <=> L-Glutamyl 5-phosphate. L-Glutamate 5-semialdehyde + Orthophosphate + NADP+ <=> L-Glutamyl 5-phosphate + NADPH + H+ (R03313, EC 1.2.1.41). Catalysed by glutamate-5-semialdehyde dehydrogenase: KDB89_08825.
- N-Acetyl-L-glutamate 5-semialdehyde <=> N-Acetyl-L-glutamate 5-phosphate. N-Acetyl-L-glutamate 5-semialdehyde + Orthophosphate + NADP+ <=> N-Acetyl-L-glutamate 5-phosphate + NADPH + H+ (R03443, EC 1.2.1.38). Catalysed by N-acetyl-gamma-glutamyl-phosphate reductase: argC (KDB89_05315).
- sn-Glycerol 3-phosphate <=> Glycerone phosphate. sn-Glycerol 3-phosphate + NAD+ <=> Glycerone phosphate + NADH + H+ (R00842, EC 1.1.1.94). Catalysed by glycerol-3-phosphate dehydrogenase (NAD(P)+): KDB89_02920.
- sn-Glycerol 3-phosphate <=> Glycerone phosphate. sn-Glycerol 3-phosphate + NADP+ <=> Glycerone phosphate + NADPH + H+ (R00844, EC 1.1.1.94). Catalysed by glycerol-3-phosphate dehydrogenase (NAD(P)+): KDB89_02920.
- sn-Glycerol 3-phosphate <=> Glycerone phosphate. sn-Glycerol 3-phosphate + FAD <=> Glycerone phosphate + FADH2 (R00848, EC 1.1.5.3). Catalysed by glycerol-3-phosphate dehydrogenase: glpA (KDB89_13975), KDB89_14400; glycerol-3-phosphate dehydrogenase subunit B: glpB (KDB89_13970).
- D-Ribulose 5-phosphate <=> D-Xylulose 5-phosphate (R01529, EC 5.1.3.1). Catalysed by ribulose-phosphate 3-epimerase: rpe (KDB89_06950).
- 2-Polyprenyl-6-methoxy-1,4-benzoquinone <=> 2-Polyprenyl-3-methyl-6-methoxy-1,4-benzoquinone. 2-Polyprenyl-6-methoxy-1,4-benzoquinone + S-Adenosyl-L-methionine <=> 2-Polyprenyl-3-methyl-6-methoxy-1,4-benzoquinone + S-Adenosyl-L-homocysteine (R08774). Catalysed by demethylmenaquinone methyltransferase / 2-methoxy-6-polyprenyl-1,4-benzoquinol methylase: KDB89_10755.
- D-Fructose 6-phosphate <=> D-Fructose 1,6-bisphosphate. ATP + D-Fructose 6-phosphate <=> ADP + D-Fructose 1,6-bisphosphate (R00756, EC 2.7.1.11). Catalysed by 6-phosphofructokinase 1: KDB89_08115; ATP-dependent phosphofructokinase / diphosphate-dependent phosphofructokinase: KDB89_12540.
- D-Fructose 1,6-bisphosphate <=> Glycerone phosphate + D-Glyceraldehyde 3-phosphate (R01068, EC 4.1.2.13). Catalysed by fructose-bisphosphate aldolase, class II: fbaA (KDB89_02070).
- D-Glyceraldehyde 3-phosphate <=> Glycerone phosphate (R01015, EC 5.3.1.1). Catalysed by triosephosphate isomerase (TIM): tpiA (KDB89_09330).
- D-Glyceraldehyde 3-phosphate <=> 3-Phospho-D-glyceroyl phosphate. D-Glyceraldehyde 3-phosphate + Orthophosphate + NAD+ <=> 3-Phospho-D-glyceroyl phosphate + NADH + H+ (R01061, EC 1.2.1.12). Catalysed by glyceraldehyde 3-phosphate dehydrogenase (phosphorylating): gap (KDB89_09340).
- D-Glyceraldehyde 3-phosphate + D-Fructose 6-phosphate <=> D-Erythrose 4-phosphate + D-Xylulose 5-phosphate. D-Fructose 6-phosphate + D-Glyceraldehyde 3-phosphate <=> D-Erythrose 4-phosphate + D-Xylulose 5-phosphate (R01067, EC 2.2.1.1). Catalysed by transketolase: tkt (KDB89_03435), tkt (KDB89_12265), KDB89_12855, KDB89_12860.
- D-Glyceraldehyde 3-phosphate + Sedoheptulose 7-phosphate <=> D-Xylulose 5-phosphate + D-Ribose 5-phosphate. Sedoheptulose 7-phosphate + D-Glyceraldehyde 3-phosphate <=> D-Ribose 5-phosphate + D-Xylulose 5-phosphate (R01641, EC 2.2.1.1). Catalysed by transketolase: tkt, KDB89_12855, KDB89_12860.
- D-Ribose 5-phosphate <=> 5-Phospho-alpha-D-ribose 1-diphosphate. ATP + D-Ribose 5-phosphate <=> AMP + 5-Phospho-alpha-D-ribose 1-diphosphate (R01049, EC 2.7.6.1). Catalysed by ribose-phosphate pyrophosphokinase: KDB89_02955, KDB89_13390.
- D-Ribose 5-phosphate <=> D-Ribulose 5-phosphate (R01056, EC 5.3.1.6). Catalysed by ribose 5-phosphate isomerase B: KDB89_04755, rpiB (KDB89_06575), KDB89_12290.
- D-Glyceraldehyde 3-phosphate + Sedoheptulose 7-phosphate <=> D-Erythrose 4-phosphate + D-Fructose 6-phosphate. Sedoheptulose 7-phosphate + D-Glyceraldehyde 3-phosphate <=> D-Erythrose 4-phosphate + D-Fructose 6-phosphate (R08575, EC 2.2.1.2). Catalysed by transaldolase: KDB89_14170.
- D-Fructose 6-phosphate <=> D-Fructose 1,6-bisphosphate. Diphosphate + D-Fructose 6-phosphate <=> Orthophosphate + D-Fructose 1,6-bisphosphate (R00764, EC 2.7.1.90). Catalysed by diphosphate-dependent phosphofructokinase: KDB89_07530; ATP-dependent phosphofructokinase / diphosphate-dependent phosphofructokinase: KDB89_12540.
- 2-Oxoadipate <=> Glutaryl-CoA. 2-Oxoadipate + CoA + NAD+ <=> Glutaryl-CoA + CO2 + NADH + H+ (R01933, EC 1.2.1.-). Catalysed by dihydrolipoyl dehydrogenase: lpdA.
- Deacetylcephalosporin C <=> Cephalosporin C. Cephalosporin C + H2O <=> Deacetylcephalosporin C + Acetate (R03062, EC 3.1.1.41). Catalysed by cephalosporin-C deacetylase: KDB89_13195.
- Indole <=> L-Tryptophan. L-Serine + Indole <=> L-Tryptophan + H2O (R00674, EC 4.2.1.20). Catalysed by tryptophan synthase alpha chain: trpA; tryptophan synthase beta chain: trpB.
- Propanoyl-CoA <=> (S)-Methylmalonyl-CoA. ATP + Propanoyl-CoA + HCO3- <=> ADP + Orthophosphate + (S)-Methylmalonyl-CoA (R01859, EC 6.4.1.3). Catalysed by acetyl-CoA/propionyl-CoA/long-chain acyl-CoA carboxylase, biotin carboxylase, biotin carboxyl carrier protein: KDB89_04140; propionyl-CoA/long-chain acyl-CoA carboxylase carboxyl transferase subunit: KDB89_04170.
- Prephenate <=> 3-(4-Hydroxyphenyl)pyruvate. Prephenate + NAD+ <=> 3-(4-Hydroxyphenyl)pyruvate + CO2 + NADH + H+ (R01728, EC 1.3.1.12). Catalysed by prephenate dehydrogenase: KDB89_07025.
- Isocitrate <=> Oxalosuccinate. Isocitrate + NADP+ <=> Oxalosuccinate + NADPH + H+ (R01899, EC 1.1.1.42). Catalysed by isocitrate dehydrogenase: KDB89_10930.
- Oxalosuccinate <=> 2-Oxoglutarate. Oxalosuccinate <=> 2-Oxoglutarate + CO2 (R00268, EC 1.1.1.42). Catalysed by isocitrate dehydrogenase: KDB89_10930.
- (S)-Malate <=> Fumarate. (S)-Malate <=> Fumarate + H2O (R01082, EC 4.2.1.2). Catalysed by fumarate hydratase, class I: KDB89_13280; fumarate hydratase, class II: fumC (KDB89_12915).
- D-Glucose 1-phosphate <=> alpha-D-Glucose 6-phosphate (R00959, EC 5.4.2.2). Catalysed by phosphoglucomutase: pgm (KDB89_06435).
- alpha-D-Glucose 6-phosphate <=> beta-D-Glucose 6-phosphate (R02739, EC 5.1.3.15, 5.3.1.9). Catalysed by glucose-6-phosphate 1-epimerase: KDB89_03415; glucose-6-phosphate isomerase: pgi (KDB89_12590).
- beta-D-Glucose 6-phosphate <=> D-Glucono-1,5-lactone 6-phosphate. beta-D-Glucose 6-phosphate + NADP+ <=> D-Glucono-1,5-lactone 6-phosphate + NADPH + H+ (R02736, EC 1.1.1.363, 1.1.1.49). Catalysed by glucose-6-phosphate 1-dehydrogenase: zwf (KDB89_09305).
- D-Glucono-1,5-lactone 6-phosphate <=> 6-Phospho-D-gluconate. D-Glucono-1,5-lactone 6-phosphate + H2O <=> 6-Phospho-D-gluconate (R02035, EC 3.1.1.31). Catalysed by 6-phosphogluconolactonase: pgl (KDB89_09315).
- 6-Phospho-D-gluconate <=> D-Ribulose 5-phosphate. 6-Phospho-D-gluconate + NADP+ <=> D-Ribulose 5-phosphate + CO2 + NADPH + H+ (R01528, EC 1.1.1.44). Catalysed by 6-phosphogluconate dehydrogenase: gnd (KDB89_00500), gndA (KDB89_04685).
- 6-Phospho-D-gluconate <=> D-Ribulose 5-phosphate. 6-Phospho-D-gluconate + NAD+ <=> D-Ribulose 5-phosphate + CO2 + NADH + H+ (R10221, EC 1.1.1.343). Catalysed by 6-phosphogluconate dehydrogenase: gnd, gndA.
- beta-D-Glucose 6-phosphate <=> D-Glucono-1,5-lactone 6-phosphate. beta-D-Glucose 6-phosphate + NAD+ <=> D-Glucono-1,5-lactone 6-phosphate + NADH + H+ (R10907, EC 1.1.1.363). Catalysed by glucose-6-phosphate 1-dehydrogenase: zwf.
- alpha-D-Glucose 6-phosphate <=> beta-D-Fructose 6-phosphate (R02740, EC 5.3.1.9). Catalysed by glucose-6-phosphate isomerase: pgi.
- alpha-D-Glucose 6-phosphate <=> D-Fructose 6-phosphate (R13199, EC 5.3.1.9). Catalysed by glucose-6-phosphate isomerase: pgi.
- D-Glucose 1-phosphate <=> D-Glucose 6-phosphate (R08639, EC 5.4.2.2). Catalysed by phosphoglucomutase: pgm.
- D-Glucose 6-phosphate <=> D-Glucose. ATP + D-Glucose <=> ADP + D-Glucose 6-phosphate (R00299, EC 2.7.1.2). Catalysed by glucokinase: KDB89_00945.
- D-Gluconic acid <=> 6-Phospho-D-gluconate. ATP + D-Gluconic acid <=> ADP + 6-Phospho-D-gluconate (R01737, EC 2.7.1.12). Catalysed by gluconokinase: KDB89_00490.
- D-Glucose 6-phosphate <=> D-Fructose 6-phosphate (R00771, EC 5.3.1.9). Catalysed by glucose-6-phosphate isomerase: pgi.
- myo-Inositol <=> 2,4,6/3,5-Pentahydroxycyclohexanone. myo-Inositol + NAD+ <=> 2,4,6/3,5-Pentahydroxycyclohexanone + NADH + H+ (R01183, EC 1.1.1.18). Catalysed by myo-inositol 2-dehydrogenase / D-chiro-inositol 1-dehydrogenase: KDB89_08095, KDB89_14115, KDB89_14125, iolG (KDB89_14175).
- Starch <=> D-Glucose 1-phosphate. Starch + Orthophosphate <=> Amylose + D-Glucose 1-phosphate (R02111, EC 2.4.1.1). Catalysed by glycogen phosphorylase: KDB89_01835; 4-alpha-glucanotransferase: malQ (KDB89_04310).
- L-Homoserine <=> O-Succinyl-L-homoserine. Succinyl-CoA + L-Homoserine <=> CoA + O-Succinyl-L-homoserine (R01777, EC 2.3.1.46). Catalysed by homoserine O-acetyltransferase/O-succinyltransferase: KDB89_07425.
- O-Succinyl-L-homoserine <=> Succinate + L-Cystathionine. O-Succinyl-L-homoserine + L-Cysteine <=> L-Cystathionine + Succinate (R03260, EC 2.5.1.48). Catalysed by cystathionine gamma-synthase: KDB89_02380.
- Succinate <=> Succinyl-CoA. ATP + Succinate + CoA <=> ADP + Orthophosphate + Succinyl-CoA (R00405, EC 6.2.1.5). Catalysed by succinyl-CoA synthetase alpha subunit: sucD (KDB89_03955); succinyl-CoA synthetase beta subunit: sucC (KDB89_03950).
- Succinate <=> Fumarate. Quinone + Succinate <=> Hydroquinone + Fumarate (R02164, EC 1.3.5.1). Catalysed by succinate dehydrogenase flavoprotein subunit: KDB89_05080; succinate dehydrogenase iron-sulfur subunit: KDB89_05085; succinate dehydrogenase cytochrome b subunit: KDB89_05075.
- Succinate <=> Succinyl-CoA. Succinyl-CoA + Acetate <=> Acetyl-CoA + Succinate (R10343, EC 2.8.3.18). Catalysed by succinyl-CoA:acetate CoA-transferase: KDB89_12355.
- L-Threonine <=> Glycine. L-Threonine <=> Glycine + Acetaldehyde (R00751, EC 4.1.2.48). Catalysed by threonine aldolase: KDB89_09670.
- L-Threonine <=> 2-Oxobutanoate. L-Threonine <=> 2-Oxobutanoate + Ammonia (R00996, EC 4.3.1.19). Catalysed by threonine dehydratase: ilvA.
- gamma-Carotene <=> Chlorobactene. gamma-Carotene + 2 Acceptor <=> Chlorobactene + 2 Reduced acceptor (R07541, EC 1.3.99.39). Catalysed by carotenoid phi-ring synthase / carotenoid chi-ring synthase: KDB89_11695.
- Aminofructose 6-phosphate <=> Iminoerythrose 4-phosphate. Aminofructose 6-phosphate + D-Ribose 5-phosphate <=> Iminoerythrose 4-phosphate + Sedoheptulose 7-phosphate (R06590, EC 2.2.1.1). Catalysed by transketolase: tkt, KDB89_12855, KDB89_12860.
- AMP <=> ADP. ATP + AMP <=> 2 ADP (R00127, EC 2.7.4.3). Catalysed by adenylate kinase: KDB89_10230.
- IMP <=> 1-(5'-Phosphoribosyl)-5-formamido-4-imidazolecarboxamide. IMP + H2O <=> 1-(5'-Phosphoribosyl)-5-formamido-4-imidazolecarboxamide (R01127, EC 3.5.4.10). Catalysed by phosphoribosylaminoimidazolecarboxamide formyltransferase / IMP cyclohydrolase: purH (KDB89_03975).
- IMP <=> Xanthosine 5'-phosphate. IMP + NAD+ + H2O <=> Xanthosine 5'-phosphate + NADH + H+ (R01130, EC 1.1.1.205). Catalysed by IMP dehydrogenase: guaB (KDB89_03840), KDB89_03845.
- Xanthosine 5'-phosphate <=> Xanthine. Xanthosine 5'-phosphate + Diphosphate <=> Xanthine + 5-Phospho-alpha-D-ribose 1-diphosphate (R02142, EC 2.4.2.8). Catalysed by hypoxanthine phosphoribosyltransferase: hpt (KDB89_11825).
- Xanthosine 5'-phosphate <=> Xanthosine. Xanthosine 5'-phosphate + H2O <=> Xanthosine + Orthophosphate (R02719, EC 3.1.3.5). Catalysed by 5'-nucleotidase: KDB89_00855.
- Xanthosine <=> Xanthine. Xanthosine + Orthophosphate <=> Xanthine + alpha-D-Ribose 1-phosphate (R02297, EC 2.4.2.1). Catalysed by purine-nucleoside phosphorylase: KDB89_04110; purine-nucleoside phosphorylase: KDB89_10570.
- Sulfate <=> Adenylyl sulfate. ATP + Sulfate <=> Diphosphate + Adenylyl sulfate (R00529, EC 2.7.7.4). Catalysed by sulfate adenylyltransferase subunit 1: KDB89_11250; sulfate adenylyltransferase subunit 2: cysD (KDB89_11255).
- (S)-Lactate <=> Pyruvate. (S)-Lactate + NAD+ <=> Pyruvate + NADH + H+ (R00703, EC 1.1.1.27). Catalysed by L-lactate dehydrogenase: KDB89_01765.
- Ethanol <=> Acetaldehyde. Ethanol + NADP+ <=> Acetaldehyde + NADPH + H+ (R00746, EC 1.1.1.2). Catalysed by alcohol dehydrogenase (NADP+): KDB89_13400.
- 5-Phosphoribosylamine <=> 5-Phospho-alpha-D-ribose 1-diphosphate. 5-Phosphoribosylamine + Diphosphate + L-Glutamate <=> L-Glutamine + 5-Phospho-alpha-D-ribose 1-diphosphate + H2O (R01072, EC 2.4.2.14). Catalysed by amidophosphoribosyltransferase: purF (KDB89_10990).
- L-Leucine <=> 4-Methyl-2-oxopentanoate. L-Leucine + 2-Oxoglutarate <=> 4-Methyl-2-oxopentanoate + L-Glutamate (R01090, EC 2.6.1.42). Catalysed by branched-chain amino acid aminotransferase: KDB89_13065.
- Butanoyl-CoA <=> Crotonoyl-CoA. Butanoyl-CoA + FAD <=> FADH2 + Crotonoyl-CoA (R01175, EC 1.3.3.6). Catalysed by acyl-CoA oxidase: KDB89_11360.
- beta-D-Glucose <=> beta-D-Glucose 6-phosphate. ATP + beta-D-Glucose <=> ADP + beta-D-Glucose 6-phosphate (R01600, EC 2.7.1.2). Catalysed by glucokinase: KDB89_00945.
- beta-D-Glucose <=> beta-D-Glucose 6-phosphate. Polyphosphate + beta-D-Glucose <=> Polyphosphate + beta-D-Glucose 6-phosphate (R02187, EC 2.7.1.63). Catalysed by polyphosphate glucokinase: KDB89_12565.
- Apo-[acyl-carrier protein] <=> Acyl-carrier protein. CoA + Apo-[acyl-carrier protein] <=> Adenosine 3',5'-bisphosphate + Acyl-carrier protein (R01625, EC 2.7.8.7). Catalysed by holo-[acyl-carrier protein] synthase: KDB89_03650.
- alpha-D-Glucose <=> alpha-D-Glucose 6-phosphate. ATP + alpha-D-Glucose <=> ADP + alpha-D-Glucose 6-phosphate (R01786, EC 2.7.1.2). Catalysed by glucokinase: KDB89_00945.
- alpha-D-Glucose <=> alpha-D-Glucose 6-phosphate. Polyphosphate + alpha-D-Glucose <=> Polyphosphate + alpha-D-Glucose 6-phosphate (R02189, EC 2.7.1.63). Catalysed by polyphosphate glucokinase: KDB89_12565.
- N-Acetylornithine <=> N-Acetyl-L-glutamate 5-semialdehyde. N-Acetylornithine + 2-Oxoglutarate <=> N-Acetyl-L-glutamate 5-semialdehyde + L-Glutamate (R02283, EC 2.6.1.11). Catalysed by acetylornithine/N-succinyldiaminopimelate aminotransferase: KDB89_05330.
- Prunasin <=> Mandelonitrile. Prunasin + H2O <=> Mandelonitrile + D-Glucose (R02558, EC 3.2.1.21). Catalysed by beta-glucosidase: KDB89_12840; beta-glucosidase: KDB89_04440, KDB89_08550.
- Long-chain acyl-CoA <=> Long-chain alcohol. Long-chain acyl-CoA + 2 NADPH + 2 H+ <=> Long-chain alcohol + 2 NADP+ + CoA (R10104, EC 1.2.1.84). Catalysed by alcohol-forming fatty acyl-CoA reductase: KDB89_06650.
- Prunasin <=> Amygdalin. Prunasin + D-Glucose <=> Amygdalin + H2O (R02985, EC 3.2.1.21). Catalysed by beta-glucosidase: KDB89_12840; beta-glucosidase: KDB89_04440, KDB89_08550.
- Links (S)-2-Methylbutanoyl-CoA and CoA. (S)-2-Methylbutanoyl-CoA + Enzyme N6-(dihydrolipoyl)lysine <=> CoA + [Dihydrolipoyllysine-residue (2-methylpropanoyl)transferase] S-(2-methylbutanoyl)dihydrolipoyllysine (R03174, EC 2.3.1.168). Catalysed by 2-oxoisovalerate dehydrogenase E2 component (dihydrolipoyl transacylase): KDB89_01075.
- 5-Phosphoribosylamine <=> 5'-Phosphoribosylglycinamide. ATP + 5-Phosphoribosylamine + Glycine <=> ADP + Orthophosphate + 5'-Phosphoribosylglycinamide (R04144, EC 6.3.4.13). Catalysed by phosphoribosylamine---glycine ligase: purD (KDB89_11375).
- 5'-Phosphoribosylglycinamide <=> 5'-Phosphoribosyl-N-formylglycinamide. 10-Formyltetrahydrofolate + 5'-Phosphoribosylglycinamide <=> Tetrahydrofolate + 5'-Phosphoribosyl-N-formylglycinamide (R04325, EC 2.1.2.2). Catalysed by phosphoribosylglycinamide formyltransferase 1: purN (KDB89_03970).
- 5'-Phosphoribosyl-N-formylglycinamide <=> 2-(Formamido)-N1-(5'-phosphoribosyl)acetamidine. ATP + 5'-Phosphoribosyl-N-formylglycinamide + L-Glutamine + H2O <=> ADP + Orthophosphate + 2-(Formamido)-N1-(5'-phosphoribosyl)acetamidine + L-Glutamate (R04463, EC 6.3.5.3). Catalysed by phosphoribosylformylglycinamidine synthase subunit PurS: purS (KDB89_11220); phosphoribosylformylglycinamidine synthase subunit PurQ / glutaminase: purQ; phosphoribosylformylglycinamidine synthase subunit PurL: purL (KDB89_11200).
- 2-(Formamido)-N1-(5'-phosphoribosyl)acetamidine <=> Aminoimidazole ribotide. ATP + 2-(Formamido)-N1-(5'-phosphoribosyl)acetamidine <=> ADP + Orthophosphate + Aminoimidazole ribotide (R04208, EC 6.3.3.1). Catalysed by phosphoribosylformylglycinamidine cyclo-ligase: purM (KDB89_10985).
- Aminoimidazole ribotide <=> 5-Carboxyamino-1-(5-phospho-D-ribosyl)imidazole. ATP + Aminoimidazole ribotide + HCO3- <=> ADP + Orthophosphate + 5-Carboxyamino-1-(5-phospho-D-ribosyl)imidazole (R07404, EC 6.3.4.18). Catalysed by 5-(carboxyamino)imidazole ribonucleotide synthase: KDB89_04185.
- 5-Carboxyamino-1-(5-phospho-D-ribosyl)imidazole <=> 1-(5-Phospho-D-ribosyl)-5-amino-4-imidazolecarboxylate (R07405, EC 5.4.99.18). Catalysed by 5-(carboxyamino)imidazole ribonucleotide mutase: purE (KDB89_04190).
- 1-(5-Phospho-D-ribosyl)-5-amino-4-imidazolecarboxylate <=> 1-(5'-Phosphoribosyl)-5-amino-4-(N-succinocarboxamide)-imidazole. ATP + 1-(5-Phospho-D-ribosyl)-5-amino-4-imidazolecarboxylate + L-Aspartate <=> ADP + Orthophosphate + 1-(5'-Phosphoribosyl)-5-amino-4-(N-succinocarboxamide)-imidazole (R04591, EC 6.3.2.6). Catalysed by phosphoribosylaminoimidazole-succinocarboxamide synthase: KDB89_11245.
- 1-(5'-Phosphoribosyl)-5-amino-4-(N-succinocarboxamide)-imidazole <=> 1-(5'-Phosphoribosyl)-5-amino-4-imidazolecarboxamide. 1-(5'-Phosphoribosyl)-5-amino-4-(N-succinocarboxamide)-imidazole <=> Fumarate + 1-(5'-Phosphoribosyl)-5-amino-4-imidazolecarboxamide (R04559, EC 4.3.2.2). Catalysed by adenylosuccinate lyase: purB (KDB89_11330).
- 1-(5'-Phosphoribosyl)-5-amino-4-imidazolecarboxamide <=> 1-(5'-Phosphoribosyl)-5-formamido-4-imidazolecarboxamide. 10-Formyltetrahydrofolate + 1-(5'-Phosphoribosyl)-5-amino-4-imidazolecarboxamide <=> Tetrahydrofolate + 1-(5'-Phosphoribosyl)-5-formamido-4-imidazolecarboxamide (R04560, EC 2.1.2.3). Catalysed by phosphoribosylaminoimidazolecarboxamide formyltransferase / IMP cyclohydrolase: purH.
- 5'-Phosphoribosylglycinamide <=> 5'-Phosphoribosyl-N-formylglycinamide. Formate + ATP + 5'-Phosphoribosylglycinamide <=> ADP + Orthophosphate + 5'-Phosphoribosyl-N-formylglycinamide (R06974, EC 6.3.1.21). Catalysed by phosphoribosylglycinamide formyltransferase 2: purT (KDB89_08975).
- 2-Octaprenyl-6-methoxy-1,4-benzoquinone <=> 2-Octaprenyl-3-methyl-6-methoxy-1,4-benzoquinone. 2-Octaprenyl-6-methoxy-1,4-benzoquinone + S-Adenosyl-L-methionine <=> 2-Octaprenyl-3-methyl-6-methoxy-1,4-benzoquinone + S-Adenosyl-L-homocysteine (R04990). Catalysed by demethylmenaquinone methyltransferase / 2-methoxy-6-polyprenyl-1,4-benzoquinol methylase: KDB89_10755.
- Very-long-chain acyl-CoA <=> Very-long-chain alpha-carboxyacyl-CoA. ATP + Very-long-chain acyl-CoA + HCO3- <=> ADP + Orthophosphate + Very-long-chain alpha-carboxyacyl-CoA (R13256, EC 6.4.1.-). Catalysed by acetyl-CoA/propionyl-CoA/long-chain acyl-CoA carboxylase, biotin carboxylase, biotin carboxyl carrier protein: KDB89_04140; propionyl-CoA/long-chain acyl-CoA carboxylase carboxyl transferase subunit: KDB89_04170.
- Links Very-long-chain acyl-[acyl-carrier protein] and Very-long-chain trans-2-enoyl-[acyl-carrier protein]. Very-long-chain acyl-[acyl-carrier protein] + NAD+ <=> Very-long-chain trans-2-enoyl-[acyl-carrier protein] + NADH + H+ (R13265, EC 1.3.1.118). Catalysed by meromycolic acid enoyl-[acyl-carrier protein] reductase: fabI.
- Links Sinigrin and Sinigrin-6-phosphate. Sinigrin + Protein N(pi)-phospho-L-histidine <=> Sinigrin-6-phosphate + Protein histidine (R13791, EC 2.7.1.-). Catalysed by beta-glucoside PTS system EIICBA component: KDB89_04670.
- UDP-glucose <=> D-Glucose 1-phosphate. UTP + D-Glucose 1-phosphate <=> Diphosphate + UDP-glucose (R00289, EC 2.7.7.9). Catalysed by UTP--glucose-1-phosphate uridylyltransferase: KDB89_02640.
- D-Fructose <=> D-Fructose 6-phosphate. ATP + D-Fructose <=> ADP + D-Fructose 6-phosphate (R00760, EC 2.7.1.4). Catalysed by fructokinase: KDB89_08605.
- Sucrose <=> D-Fructose. Sucrose + H2O <=> D-Fructose + D-Glucose (R00801, EC 3.2.1.20). Catalysed by alpha-glucosidase: KDB89_11025.
- UDP-glucose <=> alpha,alpha'-Trehalose 6-phosphate. UDP-glucose + alpha-D-Glucose 6-phosphate <=> UDP + alpha,alpha'-Trehalose 6-phosphate (R02737, EC 2.4.1.15). Catalysed by trehalose 6-phosphate synthase: KDB89_08275.
- alpha,alpha'-Trehalose 6-phosphate <=> alpha,alpha-Trehalose. alpha,alpha'-Trehalose 6-phosphate + H2O <=> alpha,alpha-Trehalose + Orthophosphate (R02778, EC 3.1.3.12). Catalysed by trehalose 6-phosphate phosphatase: otsB (KDB89_08270).
- (S)-3-Methyl-2-oxopentanoic acid + Enzyme N6-(lipoyl)lysine <=> [Dihydrolipoyllysine-residue (2-methylpropanoyl)transferase] S-(2-methylbutanoyl)dihydrolipoyllysine + CO2 (R04225, EC 1.2.4.4). Catalysed by 2-oxoisovalerate dehydrogenase E1 component subunit alpha: pdhA (KDB89_01065); 2-oxoisovalerate dehydrogenase E1 component subunit beta: KDB89_01070; 2-oxoisovalerate dehydrogenase E1 component: KDB89_02240.
- Enzyme N6-(dihydrolipoyl)lysine + NAD+ <=> Enzyme N6-(lipoyl)lysine + NADH + H+ (R07618, EC 1.8.1.4). Catalysed by dihydrolipoyl dehydrogenase: lpdA.
- Long-chain acyl-[acyl-carrier protein] + NAD+ <=> Long-chain trans-2-enoyl-[acyl-carrier protein] + NADH + H+ (R13261, EC 1.3.1.118). Catalysed by meromycolic acid enoyl-[acyl-carrier protein] reductase: fabI.

Other genes on the map:
- ppdK (KDB89_00625): pyruvate, phosphate dikinase [K01006; EC 2.7.9.1]

This pathway is Biosynthesis of secondary metabolites - Tessaracoccus palaemonis.
KEGG pathway tej01110

Modules complete in this genome:
- Valine/isoleucine biosynthesis, pyruvate => valine / 2-oxobutanoate => isoleucine (M00019)
- Cysteine biosynthesis, serine => cysteine (M00021)
- Phenylalanine biosynthesis, chorismate => phenylpyruvate => phenylalanine (M00024)
- C10-C20 isoprenoid biosynthesis, bacteria (M00364)
- C10-C20 isoprenoid biosynthesis, archaea (M00365)
- Histidine biosynthesis, PRPP => histidine (M00026)
- Threonine biosynthesis, aspartate => homoserine => threonine (M00018)
- C5 isoprenoid biosynthesis, non-mevalonate pathway (M00096)
- Leucine biosynthesis, 2-oxoisovalerate => 2-oxoisocaproate (M00432)
- dTDP-L-Rha biosynthesis, Glc-1P => dTDP-L-Rha (M00793)

Related pathways:
- Glycolysis / Gluconeogenesis; Citrate cycle (TCA cycle); Pentose phosphate pathway; Ascorbate and aldarate metabolism; Ubiquinone and other terpenoid-quinone biosynthesis; Arginine biosynthesis; Purine metabolism; Alanine, aspartate and glutamate metabolism; Glycine, serine and threonine metabolism; Monobactam biosynthesis; Cysteine and methionine metabolism; Valine, leucine and isoleucine degradation; Valine, leucine and isoleucine biosynthesis; Lysine biosynthesis; Penicillin and cephalosporin biosynthesis; Carbapenem biosynthesis; Histidine metabolism; Tryptophan metabolism; Phenylalanine, tyrosine and tryptophan biosynthesis; Novobiocin biosynthesis; Cyanoamino acid metabolism; Starch and sucrose metabolism; Streptomycin biosynthesis; Polyketide sugar unit biosynthesis; Acarbose and validamycin biosynthesis; Glycerophospholipid metabolism; alpha-Linolenic acid metabolism; Glyoxylate and dicarboxylate metabolism; Butanoate metabolism; Riboflavin metabolism; Pantothenate and CoA biosynthesis; Porphyrin metabolism; Terpenoid backbone biosynthesis; Carotenoid biosynthesis; Biosynthesis of various plant secondary metabolites
